Organism: Homo sapiens
Category: Metabolite Pathway / Metabolic

Summary:
A triglyceride (TG, triacylglycerol, TAG, or triacylglyceride) is an ester derived from glycerol and three fatty acids. Triglycerides are the main constituents of body fat in humans and other animals, as well as vegetable fat. They are also present in the blood to enable the bidirectional transference of adipose fat and blood glucose from the liver, and are a major component of human skin oils. (Wikipedia) De novo biosynthesis of triglycerides is also known as the phosphatidic acid pathway, and it is mainly associated with the liver and adipose tissue. All membrane-localized enzymes are coloured dark green in the image. First, dihydroxyacetone phosphate (or glycerone phosphate) from glycolysis is used by the cytosolic enzyme glycerol-3-phosphate dehydrogenase [NAD(+)] to synthesize sn-glycerol 3-phosphate. Second, the mitochondrial outer membrane enzyme glycerol-3-phosphate acyltransferase esterifies an acyl-group to the sn-1 position of sn-glycerol 3-phosphate to form 1-acyl-sn-glycerol 3-phosphate (lysophosphatidic acid or LPA). The next three steps are localized to the endoplasmic reticulum membrane. The enzyme 1-acyl-sn-glycerol-3-phosphate acyltransferase converts LPA into phosphatidic acid (1,2-diacyl-sn-glycerol 3-phosphate) by esterifying an acyl-group to the sn-2 position of the glycerol backbone. Next, magnesium-dependent phosphatidate phosphatase catalyzes the conversion of phosphatidic acid into diacylglycerol. Last, the enzyme diacylglycerol O-acyltransferase synthesizes triacylglycerol from diacylglycerol and a fatty acyl-CoA.

Proteins:
Glycerol-3-phosphate acyltransferase 1, mitochondrial (GPAM, Q9HCL2); Glycerol-3-phosphate dehydrogenase [NAD(+)], cytoplasmic (GPD1, P21695); 1-acyl-sn-glycerol-3-phosphate acyltransferase alpha (AGPAT1, Q99943); Diacylglycerol O-acyltransferase 1 (DGAT1, O75907); Phosphatidate phosphatase LPIN1 (LPIN1, Q14693)

Metabolites:
Coenzyme A; DG(10:0/13:0/0:0); Decanoyl-CoA; Dihydroxyacetone phosphate; Eicosanoyl-CoA; Glycerol 3-phosphate; Hydrogen Ion; LPA(10:0/0:0); NAD; NADH; PA(10:0/13:0); Phosphate; TG(10:0/13:0/20:0); Tridecanoyl-CoA; Water

Steps:
1. NADH + Dihydroxyacetone phosphate + Hydrogen Ion => NAD + Glycerol 3-phosphate; catalyst: Glycerol-3-phosphate dehydrogenase [NAD(+)], cytoplasmic (GPD1)
2. Decanoyl-CoA + Glycerol 3-phosphate => Coenzyme A + LPA(10:0/0:0); catalyst: Glycerol-3-phosphate acyltransferase 1, mitochondrial (GPAM)
3. Tridecanoyl-CoA + LPA(10:0/0:0) => Coenzyme A + PA(10:0/13:0); catalyst: 1-acyl-sn-glycerol-3-phosphate acyltransferase alpha (AGPAT1)
4. Water + PA(10:0/13:0) => DG(10:0/13:0/0:0) + Phosphate; catalyst: Phosphatidate phosphatase LPIN1 (LPIN1)
5. Eicosanoyl-CoA + DG(10:0/13:0/0:0) => Coenzyme A + TG(10:0/13:0/20:0); catalyst: Diacylglycerol O-acyltransferase 1 (DGAT1)

Linked pathways:
Glycolysis via Dihydroxyacetone phosphate

References:
PMID 18238778, PMID 21873652, PMID 16214399, PMID 8944226, PMID 24549054, PMID 7772607, PMID 14702039, PMID 17974005

Pathway: De Novo Triacylglycerol Biosynthesis TG(10:0/13:0/20:0) (SMP0026763, PW027638)